Transport in an organism or community that the file does not name
Subsystem of Alicyclo (Total-RD/BioModTool), a genome-scale metabolic model of an organism or community that the file does not name. It holds 10 reactions.
The model file names no subsystems; reactions are grouped by the subsystem or pathway that their identifiers have in BiGG, VMH, KEGG or MetaCyc, so a group may be only a fragment of its pathway.

1. C44
   0 [internal_Species] ⇌ 0 [external_Species]

2. C45
   0 [external_Species] ⇌ 0 [internal_Species]

3. C50
   0 [external_Species] ⇌ 0 [internal_Species]

4. C51
   0 [external_Species] + 0 [internal_Species] ⇌ 0 [internal_Species] + 0 [internal_Species]

5. C56
   0 [internal_Species] ⇌ 0 [external_Species]

6. C61
   0 [internal_Species] + 0 [internal_Species] + 0 [external_Species] ⇌ 0 [internal_Species] + 0 [internal_Species] + 2 0 [internal_Species]

7. C57
   0 [internal_Species] ⇌ 0 [external_Species]

8. C62
   0 [external_Species] ⇌ 0 [internal_Species]

9. B0
   0.0349 0 [internal_Species] + 55.8 0 [internal_Species] + 0.0667 0 [internal_Species] + 0.0586 0 [internal_Species] + 0.0546 0 [internal_Species] + 0.0791 0 [internal_Species] ⇌ 0 [external_Species]

10. E0
   0 [internal_Species] ⇌ 0 [external_Species]